Pathway: Two-component system - Bifidobacterium dentium JCM 1195 = DSM 20436
KEGG pathway bdn02020
Organism: Bifidobacterium dentium JCM 1195 = DSM 20436 (Prokaryotes > Bacteria > Actinomycetota > Bifidobacterium)
Genes are placed on KEGG's reference pathway by orthology. The organism may not use every step.
Class: Environmental Information Processing > Signal transduction

Two-component signal transduction systems enable bacteria to sense, respond, and adapt to changes in their environment or in their intracellular state. Each two-component system consists of a sensor protein-histidine kinase (HK) and a response regulator (RR). In the prototypical two-component pathway, the sensor HK phosphorylates its own conserved His residue in response to a signal(s) in the environment. Subsequently, the phosphoryl group of HK is transferred onto a specific Asp residue on the RR. The activated RR can then effect changes in cellular physiology, often by regulating gene expression. Two-component pathways thus often enable cells to sense and respond to stimuli by inducing changes in transcription.

Interactions and regulation (reference wiring, genes placed by orthology):
* Key: -> activation, -| inhibition, => induced expression, =| repressed expression, --- binding, -+- dissociation, ..> indirect effect, -/- lost interaction, ... state change.
* Orthophosphate is linked to BBDE_0367 [senX3]/BBDE_0495 [senX3] (relation type not given)
* BBDE_0367 [senX3]/BBDE_0495 [senX3] -> BBDE_0368 [regX3] (phosphorylation)
* BBDE_0368 [regX3] => BBDE_2050 [ALP]; BBDE_0369 [pstS]; BBDE_0367 [senX3]/BBDE_0495 [senX3]
* BBDE_0179 [glnD] -> BBDE_0178 [glnB]

Genes:
* BBDE_2050: alkaline phosphatase [K01077; EC 3.1.3.1]
* BBDE_0367: two-component sensor kinase [K07768; EC 2.7.13.3]
* BBDE_0495: two-component sensor kinase [K07768; EC 2.7.13.3]
* BBDE_0368: two-component response regulator [K07776]
* BBDE_0369: phosphate ABC transporter substrate binding component [K02040]
* BBDE_0052: putative protease [K08372; EC 3.4.21.-]
* BBDE_0001: chromosomal replication initiator protein DnaA [K02313]
* BBDE_0807: conserved hypothetical protein [K14205; EC 2.3.2.3]
* BBDE_0199: conserved hypothetical protein [K02283; EC 7.4.2.8]
* BBDE_0200: conserved hypothetical protein [K12510]
* BBDE_0179: uridylyltransferase [K00990; EC 2.7.7.59]
* BBDE_0178: nitrogen regulatory protein [K04751]
* BBDE_1249: glutamine synthase [K01915; EC 6.3.1.2]
* BBDE_1485: glutamine synthase [K01915; EC 6.3.1.2]
* BBDE_1705: putative transcriptional regulator [K10914]
* BBDE_1792: conserved hypothetical protein [K25307; EC 3.1.3.48]
* BBDE_0505: phosphatase [K25307; EC 3.1.3.48]
* BBDE_2017: putative cellulase [K01179; EC 3.2.1.4]
* BBDE_2018: putative cellulase [K01179; EC 3.2.1.4]
